Starch and sucrose metabolism - Streptococcus thermophilus ASCC 1275
KEGG pathway sthe00500
Organism: Streptococcus thermophilus ASCC 1275 (Prokaryotes > Bacteria > Bacilli > Streptococcus)
Projected from a reference pathway through KEGG orthologs, so not all of it need apply to this organism.
Only part of this genome's gene assignments is listed here.
Class: Metabolism > Carbohydrate metabolism

[Glycogen degradation, glycogen => glucose-6P (module M00855, partly present)]
1) Starch => D-Glucose 1-phosphate. Starch + Orthophosphate <=> Amylose + D-Glucose 1-phosphate (R02111, EC 2.4.1.1). Catalysed by glycogen phosphorylase: T303_06080; 4-alpha-glucanotransferase: T303_06085.
2) D-Glucose 1-phosphate <=> D-Glucose 6-phosphate (R08639, EC 5.4.2.2). Catalysed by phosphoglucomutase: T303_05140.

[Further reactions]
* D-Glucose 1-phosphate => UDP-glucose. UTP + D-Glucose 1-phosphate <=> Diphosphate + UDP-glucose (R00289, EC 2.7.7.9). Catalysed by UTP--glucose-1-phosphate uridylyltransferase: T303_00105.
* D-Glucose => D-Glucose 6-phosphate. ATP + D-Glucose <=> ADP + D-Glucose 6-phosphate (R00299, EC 2.7.1.2). Catalysed by glucokinase: T303_04850.
* D-Glucose 6-phosphate <=> D-Fructose 6-phosphate (R00771, EC 5.3.1.9). Catalysed by glucose-6-phosphate isomerase: T303_02195.
* Cellobiose => 6-Phospho-beta-D-glucosyl-(1,4)-D-glucose. Protein N(pi)-phospho-L-histidine + Cellobiose <=> Protein histidine + 6-Phospho-beta-D-glucosyl-(1,4)-D-glucose (R11172, EC 2.7.1.205). Catalysed by cellobiose PTS system EIIC component: T303_07665.
* 6-Phospho-beta-D-glucosyl-(1,4)-D-glucose => D-Glucose 6-phosphate + D-Glucose. 6-Phospho-beta-D-glucosyl-(1,4)-D-glucose + H2O <=> D-Glucose + D-Glucose 6-phosphate (R00839, EC 3.2.1.86). Catalysed by 6-phospho-beta-glucosidase: T303_08980.
* Starch <=> Dextrin + Maltose (R02112, EC 3.2.1.1). Catalysed by alpha-amylase: T303_08530.
* Maltose 6'-phosphate => Maltose. Maltose 6'-phosphate + H2O <=> Maltose + Orthophosphate (R10486, EC 3.1.3.90). Catalysed by maltose 6'-phosphate phosphatase: T303_02190.
* Maltose => D-Glucose + Amylose. Amylose + n D-Glucose <=> n Maltose (R05196, EC 2.4.1.25). Catalysed by 4-alpha-glucanotransferase: T303_06085.
* Maltodextrin => Maltose. Maltodextrin + H2O <=> Maltose (R11262, EC 3.2.1.1). Catalysed by alpha-amylase: T303_08530.
* Sucrose => D-Glucose + D-Fructose. Sucrose + H2O <=> D-Fructose + D-Glucose (R00801, EC 3.2.1.26). Catalysed by beta-fructofuranosidase: T303_09510.
* D-Fructose => D-Fructose 6-phosphate. ATP + D-Fructose <=> ADP + D-Fructose 6-phosphate (R00760, EC 2.7.1.4). Catalysed by fructokinase: T303_09500.
* Sucrose => Sucrose 6-phosphate. Sucrose + Protein N(pi)-phospho-L-histidine <=> Sucrose 6-phosphate + Protein histidine (R00811, EC 2.7.1.211). Catalysed by sucrose PTS system EIIBCA or EIIBC component: T303_09505.
* Sucrose 6-phosphate => D-Fructose + D-Glucose 6-phosphate. Sucrose 6-phosphate + H2O <=> D-Fructose + D-Glucose 6-phosphate (R03921, EC 3.2.1.26). Catalysed by beta-fructofuranosidase: T303_09510.
